One subsystem of Path2Models BMID000000142319, a genome-scale metabolic model of alpha proteobacterium HIMB59: 14 reactions and 12 genes.
The model assigns no subsystems; reactions are grouped by the KEGG pathway of their KEGG reaction, so a group may be only a fragment of its pathway. Arrows are two-way because the pipeline did not curate directions.

reaction | equation | compartment | EC | gene rule | PMID
Acetyl-CoA:acetyl-CoA C-acetyltransferase | CoA + acetoacetyl-CoA(4-) <-> 2 acetyl-CoA(4-) | intracellular | 2.3.1.16, 2.3.1.9 | HIMB59_00002740 | -
L-Alanine:3-oxopropanoate aminotransferase | L-alanine zwitterion + (S)-methylmalonate semialdehyde <-> (S)-3-aminoisobutyric acid zwitterion + pyruvate | intracellular | 2.6.1.18 | HIMB59_00001670 | -
L-Isoleucine:oxygen oxidoreductase (deaminating) | H2O + L-isoleucine zwitterion + dioxygen <-> NH4(+) + hydrogen peroxide + (S)-3-methyl-2-oxovalerate | intracellular | 1.4.3.2 | HIMB59_00008020 | -
L-Isoleucine:2-oxoglutarate aminotransferase | 2-oxoglutarate + L-isoleucine zwitterion <-> (S)-3-methyl-2-oxovalerate + L-glutamate | intracellular | 2.6.1.42, 2.6.1.67 | HIMB59_00008020 or HIMB59_00001080 | -
R07603 | 2 H(+) + (S)-3-methyl-2-oxovalerate + Thiamine diphosphate <-> CO(2) + 2-Methyl-1-hydroxybutyl-TPP | intracellular | 1.2.4.4 | HIMB59_00012260 | -
R07604 | H(+) + [Dihydrolipoyllysine-residue (2-methylpropanoyl)transferase] S-(2-methylbutanoyl)dihydrolipoyllysine + Thiamine diphosphate <-> 2-Methyl-1-hydroxybutyl-TPP + Enzyme N6-(lipoyl)lysine | intracellular | 1.2.4.4 | HIMB59_00012260 | -
enzyme N6-(dihydrolipoyl)lysine:NAD+ oxidoreductase | H(+) + NADH(2-) + Enzyme N6-(lipoyl)lysine <-> dihydrolipoylprotein + NAD(+) | intracellular | 1.8.1.4 | HIMB59_00012260 or HIMB59_00002630 or HIMB59_00002640 or HIMB59_00006730 or HIMB59_00006740 or HIMB59_00012270 or HIMB59_00012280 | -
(S)-2-methylbutanoyl-CoA:enzyme N6-(dihydrolipoyl)lysine S-(2-methylbutanoyl)transferase | dihydrolipoylprotein + 2-methylbutanoyl-CoA <-> CoA + [Dihydrolipoyllysine-residue (2-methylpropanoyl)transferase] S-(2-methylbutanoyl)dihydrolipoyllysine | intracellular | 2.3.1.168 | HIMB59_00012260 | -
(3R)-beta-leucine:NAD+ oxidoreductase(deaminating) | H2O + (3R)-beta-leucine zwitterion + NAD(+) <-> H(+) + NADH(2-) + NH4(+) + 3-oxo-4-methylpentanoate | intracellular | 1.4.1.9 | HIMB59_00001080 | -
L-leucine:NAD+ oxidoreductase (deaminating) | H(+) + NADH(2-) + NH4(+) + 4-methyl-2-oxopentanoate <-> L-leucine zwitterion + H2O + NAD(+) | intracellular | 1.4.1.9 | HIMB59_00001080 or HIMB59_00008020 | -
L-Leucine:2-oxoglutarate aminotransferase | 4-methyl-2-oxopentanoate + L-glutamate <-> L-leucine zwitterion + 2-oxoglutarate | intracellular | 2.6.1.42, 2.6.1.6, 2.6.1.67 | HIMB59_00008020 or HIMB59_00001080 | -
L-Valine:2-oxoglutarate aminotransferase | 3-methyl-2-oxobutanoate + L-glutamate <-> L-valine zwitterion + 2-oxoglutarate | intracellular | 2.6.1.42, 2.6.1.6 | HIMB59_00008020 or HIMB59_00001080 | -
L-Valine:NAD+ oxidoreductase(deaminating) | H(+) + NADH(2-) + NH4(+) + 3-methyl-2-oxobutanoate <-> L-valine zwitterion + H2O + NAD(+) | intracellular | 1.4.1.23, 1.4.1.9 | HIMB59_00001080 or HIMB59_00008020 | -
(S)-Methylmalonate semialdehyde:NAD+ oxidoreductase (CoA-propanoylating) | CoA + NAD(+) + (S)-methylmalonate semialdehyde <-> NADH(2-) + CO(2) + propionyl-CoA(4-) | intracellular | 1.2.1.27 | HIMB59_00013620 | -

Genes: HIMB59_00012260, HIMB59_00002630, HIMB59_00002640, HIMB59_00006730, HIMB59_00006740, HIMB59_00012270, HIMB59_00012280, HIMB59_00002740, HIMB59_00001080, HIMB59_00008020, HIMB59_00013620, HIMB59_00001670

Subsystem: Valine, leucine and isoleucine degradation